AGORA2 Bifidobacterium breve MCC 1114: Purine catabolism
Organism: Bifidobacterium breve MCC 1114
4 reactions and 7 genes.

reaction | equation | compartment | EC | gene rule | PMID
5aizc decarboxylase | 5-amino-1-(5-phospho-D-ribosyl)imidazole-4-carboxylate + H+ -> 5-amino-1-(5-phospho-D-ribosyl)imidazole + CO2 | cytosol | 4.1.1.21 | (BBM1114_RS03270 and BBM1114_RS03275) or BBM1114_RS03275 or BBM1114_RS03270 | -
adenosine hydrolase | Adenosine + H2O -> Adenine + D-ribose | cytosol | 3.2.2.8 | BBM1114_RS05905 or BBM1114_RS07050 | -
5-Nucleotidase (IMP) | H2O + IMP -> Inosine + phosphate | cytosol | 3.1.3.5, 3.1.3.99 | BBM1114_RS06220 | -
xanthine phosphoribosyltransferase | 5-Phospho-alpha-D-ribose 1-diphosphate + Xanthine -> Diphosphate + Xanthosine 5-phosphate | cytosol | 2.4.2.22, 2.4.2.8 | BBM1114_RS05355 or BBM1114_RS00745 | -

Genes: BBM1114_RS03270, BBM1114_RS03275, BBM1114_RS05905, BBM1114_RS07050, BBM1114_RS06220, BBM1114_RS05355, BBM1114_RS00745